Cardiolipin Biosynthesis CL(18:3(9Z,12Z,15Z)/20:0/20:3(5Z,8Z,11Z)/20:3(8Z,11Z,14Z)) (SMP0086546, PW087565)

Organism: Caenorhabditis elegans
Category: Metabolite Pathway / Metabolic

Summary:
Cardiolipin (CL) is an important component of the inner mitochondrial membrane where it constitutes about 20% of the total lipid composition. It is essential for the optimal function of numerous enzymes that are involved in mitochondrial energy metabolism (Wikipedia). Cardiolipin biosynthesis occurs mainly in the mitochondria, but there also exists an alternative synthesis route for CDP-diacylglycerol that takes place in the endoplasmic reticulum. This second route may supplement this pathway. All membrane-localized enzymes are coloured dark green in the image. First, dihydroxyacetone phosphate (or glycerone phosphate) from glycolysis is used by the cytosolic enzyme glycerol-3-phosphate dehydrogenase [NAD(+)] to synthesize sn-glycerol 3-phosphate. Second, the mitochondrial outer membrane enzyme glycerol-3-phosphate acyltransferase esterifies an acyl-group to the sn-1 position of sn-glycerol 3-phosphate to form 1-acyl-sn-glycerol 3-phosphate (lysophosphatidic acid or LPA). Third, the enzyme 1-acyl-sn-glycerol-3-phosphate acyltransferase converts LPA into phosphatidic acid (PA or 1,2-diacyl-sn-glycerol 3-phosphate) by esterifying an acyl-group to the sn-2 position of the glycerol backbone. PA is then transferred to the inner mitochondrial membrane to continue cardiolipin synthesis. Fourth, magnesium-dependent phosphatidate cytidylyltransferase catalyzes the conversion of PA into CDP-diacylglycerol. Fifth, CDP-diacylglycerol--glycerol-3-phosphate 3-phosphatidyltransferase synthesizes phosphatidylglycerophosphate (PGP). Sixth, phosphatidylglycerophosphatase and protein-tyrosine phosphatase dephosphorylates PGP to form phosphatidylglycerol (PG). Last, cardiolipin synthase catalyzes the synthesis of cardiolipin by transferring a phosphatidyl group from a second CDP-diacylglycerol to PG.

Steps:
1. NADH + Dihydroxyacetone phosphate + Hydrogen Ion => NAD + Glycerol 3-phosphate; catalysed by Glycerol-3-phosphate dehydrogenase [NAD(+)], cytoplasmic (gpdh-2)
2. alpha-Linolenoyl-CoA + Glycerol 3-phosphate => Coenzyme A + LPA(18:3(9Z,12Z,15Z)/0:0); catalysed by Probable glycerol-3-phosphate acyltransferase, mitochondrial (acl-6)
3. Eicosanoyl-CoA + LPA(18:3(9Z,12Z,15Z)/0:0) => Coenzyme A + PA(18:3(9Z,12Z,15Z)/20:0); catalysed by Putative 1-acyl-sn-glycerol-3-phosphate acyltransferase acl-1 (acl-1)
4. Transport: PA(18:3(9Z,12Z,15Z)/20:0) [Mitochondrial Outer Membrane] => PA(18:3(9Z,12Z,15Z)/20:0) [Mitochondrial Inner Membrane]
5. PA(18:3(9Z,12Z,15Z)/20:0) + Cytidine triphosphate => CDP-DG(18:3(9Z,12Z,15Z)/20:0) + Pyrophosphate; catalysed by Phosphatidate cytidylyltransferase (cdgs-1); EC 2.7.7.41
6. CDP-DG(18:3(9Z,12Z,15Z)/20:0) + Glycerol 3-phosphate => Cytidine monophosphate + PGP(18:3(9Z,12Z,15Z)/20:0); catalysed by CDP-diacylglycerol--glycerol-3-phosphate 3-phosphatidyltransferase (pgs-1); EC 2.7.8.5
7. Water + PGP(18:3(9Z,12Z,15Z)/20:0) => PG(18:3(9Z,12Z,15Z)/20:0) + Phosphate; catalysed by Uncharacterized protein (F13D11.3)
8. CDP-DG(20:3(5Z,8Z,11Z)/20:3(8Z,11Z,14Z)) + PG(18:3(9Z,12Z,15Z)/20:0) => Cytidine monophosphate + CL(18:3(9Z,12Z,15Z)/20:0/20:3(5Z,8Z,11Z)/20:3(8Z,11Z,14Z)); catalysed by Probable cardiolipin synthase (CMP-forming) (crls-1)

Linked pathways:
Glycolysis via Dihydroxyacetone phosphate

Proteins:
Probable glycerol-3-phosphate dehydrogenase 2 (gpdh-2, P34517); Probable cardiolipin synthase (CMP-forming) (crls-1, O01916); Uncharacterized protein (F13D11.3, Q19388); CDP-diacylglycerol--glycerol-3-phosphate 3-phosphatidyltransferase (pgs-1, Q9BL79); Phosphatidate cytidylyltransferase (cdgs-1, P53439); Putative 1-acyl-sn-glycerol-3-phosphate acyltransferase acl-1 (acl-1, Q93841); Probable glycerol-3-phosphate acyltransferase, mitochondrial (acl-6, Q22949)

Metabolites:
CDP-DG(18:3(9Z,12Z,15Z)/20:0); CDP-DG(20:3(5Z,8Z,11Z)/20:3(8Z,11Z,14Z)); CL(18:3(9Z,12Z,15Z)/20:0/20:3(5Z,8Z,11Z)/20:3(8Z,11Z,14Z)); Coenzyme A; Cytidine monophosphate; Cytidine triphosphate; Dihydroxyacetone phosphate; Eicosanoyl-CoA; Glycerol 3-phosphate; Hydrogen Ion; LPA(18:3(9Z,12Z,15Z)/0:0); NAD; NADH; PA(18:3(9Z,12Z,15Z)/20:0); PG(18:3(9Z,12Z,15Z)/20:0); PGP(18:3(9Z,12Z,15Z)/20:0); Phosphate; Pyrophosphate; Water; alpha-Linolenoyl-CoA

References:
PMID 22409430, PMID 28978773, PMID 26121959, PMID 7906398, PMID 9851916, PMID 24449268